ISOBILE-BIOSYN in an organism or community that the file does not name
Subsystem of filtered-Reactions.tbl (DriesClose/Validation-PaRMMoSaHN), a genome-scale metabolic model of an organism or community that the file does not name. It holds 8 reactions and 3 genes.

1. 3alpha-Hydroxy-5beta-cholanate:NAD+ oxidoreductase, EC 1.1.1.52
   NAD + Lithocholate <-> H+ + NADH + 3-Oxo-5beta-cholanate  (cytosol)
   Genes: KDHFCO_08510
   KEGG R04139; MetaNetX MNXR108682

2. lithocholate dehydrogenase, EC 1.1.1.392
   NADP + Lithocholate <-> H+ + NADPH + 3-Oxo-5beta-cholanate  (cytosol)
   Genes: KDHFCO_09250

3. 3beta-hydroxycholanate 3-dehydrogenase (NAD+) forming isoLCA, EC 1.1.1.357
   NAD + Isolithocholate <-> H+ + NADH + 3-Oxo-5beta-cholanate  (cytosol)
   Genes: KDHFCO_09150

4. 3beta-hydroxycholanate 3-dehydrogenase (NADP+) forming isoLCA, EC 1.1.1.357
   NADP + Isolithocholate <-> H+ + NADPH + 3-Oxo-5beta-cholanate  (cytosol)
   Genes: KDHFCO_09150

5. 3beta-hydroxycholanate 3-dehydrogenase (NAD+) forming isoDCA, EC 1.1.1.357
   NAD + 3beta,12alpha-dihydroxy-5beta-cholan-24-oate <-> H+ + NADH + (5beta,12alpha)-12-hydroxy-3-oxocholan-24-oate  (cytosol)
   Genes: KDHFCO_09150

6. 3alpha-hydroxycholanate dehydrogenase (NADP+) utilizing DCA, EC 1.1.1.392
   NADP + Deoxycholate <-> H+ + NADPH + (5beta,12alpha)-12-hydroxy-3-oxocholan-24-oate  (cytosol)
   Genes: KDHFCO_09250

7. 3alpha-hydroxycholanate dehydrogenase (NAD+) utilizing DCA
   NAD + Deoxycholate <-> H+ + NADH + (5beta,12alpha)-12-hydroxy-3-oxocholan-24-oate  (cytosol)
   Genes: KDHFCO_08510

8. 3beta-hydroxycholanate 3-dehydrogenase (NADP+) forming isoDCA, EC 1.1.1.357
   NADP + 3beta,12alpha-dihydroxy-5beta-cholan-24-oate <-> H+ + NADPH + (5beta,12alpha)-12-hydroxy-3-oxocholan-24-oate  (cytosol)
   Genes: KDHFCO_09150

Genes: KDHFCO_08510, KDHFCO_09250, KDHFCO_09150